Path2Models BMID000000140600: Reactions with no subsystem (part 2 of 3)
Organism: Hydrogenobaculum sp. (strain Y04AAS1)
464 reactions and 277 genes.

148. MNXR63219_i
   H(+) + a 2(R)-hydroperoxy fatty acid ⇌ CO(2) + H2O + fatty aldehyde  (intracellular)

149. MNXR64020_i, EC 2.3.1.41
   a cis-delta11-3-oxo-C30:1-[acp] + CO(2) + holo-[acyl-carrier protein] ⇌ a cis-delta9-C28:1-[acp] + a malonyl-[acp]  (intracellular)
   Genes: MetaCyc_GH30_247_MONOMER

150. MNXR64045_i, EC 2.3.1.41
   a cis-delta5-C24:1-[acp] + a malonyl-[acp] ⇌ a cis-delta7-3-oxo-C26:1-[acp] + CO(2) + holo-[acyl-carrier protein]  (intracellular)
   Genes: MetaCyc_GH30_247_MONOMER

151. MNXR64052_i, EC 1.1.1.100
   H(+) + a cis-delta7-3-oxo-C26:1-[acp] + NADPH ⇌ a cis-delta7-3-hydroxyC26:1-[acp] + NADP(+)  (intracellular)
   Genes: MetaCyc_GH30_527_MONOMER

152. MNXR64079_i, EC 1.1.1.100
   H(+) + a cis,cis-delta17,29-3-oxo-C48:2-[acp] + NADPH ⇌ a cis,cis-delta17,29-3-hydroxyC48:2-[acp] + NADP(+)  (intracellular)
   Genes: MetaCyc_GH30_527_MONOMER

153. MNXR64035_i, EC 1.1.1.100
   H(+) + a cis-delta9-3-oxo-C28:1-[acp] + NADPH ⇌ a cis-delta9-3-hydroxyC28:1-[acp] + NADP(+)  (intracellular)
   Genes: MetaCyc_GH30_527_MONOMER

154. MNXR64021_i, EC 1.1.1.100
   H(+) + a cis-delta11-3-oxo-C30:1-[acp] + NADPH ⇌ a cis-delta11-3-hydroxyC30:1-[acp] + NADP(+)  (intracellular)
   Genes: MetaCyc_GH30_527_MONOMER

155. MNXR23882_i, EC 1.1.1.100
   H(+) + NADPH + a 3-oxo-palmitoyl-[acp] ⇌ an (R)-3-hydroxypalmitoyl-[acp] + NADP(+)  (intracellular)
   Genes: MetaCyc_GH30_527_MONOMER

156. MNXR20008_i, EC 4.2.1.59
   H2O + a trans hexadecenoyl-[acp] ⇌ an (R)-3-hydroxypalmitoyl-[acp]  (intracellular)

157. MNXR64043_i, EC 1.1.1.100
   H(+) + a cis-delta21-3-oxo-C40:1-[acp] + NADPH ⇌ a cis-delta21-3-hydroxyC40:1-[acp] + NADP(+)  (intracellular)
   Genes: MetaCyc_GH30_527_MONOMER

158. MNXR64031_i, EC 1.1.1.100
   H(+) + a cis,cis-delta13,25-3-oxo-C44:2-[acp] + NADPH ⇌ a cis,cis-delta13,25-3-hydroxyC44:2-[acp] + NADP(+)  (intracellular)
   Genes: MetaCyc_GH30_527_MONOMER

159. MNXR23880_i, EC 1.3.1.39
   H(+) + NADPH + a trans tetradec-2-enoyl-[acp] ⇌ NADP(+) + a myristoyl-[acp]  (intracellular)

160. MNXR23953_i, EC 1.3.1.9
   H(+) + NADH(2-) + a trans tetradec-2-enoyl-[acp] ⇌ a myristoyl-[acp] + NAD(+)  (intracellular)
   Genes: MetaCyc_GH30_1639_MONOMER

161. MNXR63797_i, EC 2.3.1.41
   H(+) + a myristoyl-[acp] + malonyl-CoA ⇌ CoA + CO(2) + a 3-oxo-palmitoyl-[acp]  (intracellular)
   Genes: MetaCyc_GH30_529_MONOMER or MetaCyc_GH30_247_MONOMER

162. MNXR37885_i, EC 2.3.1.41
   CO(2) + a 3-oxo-palmitoyl-[acp] + holo-[acyl-carrier protein] ⇌ a myristoyl-[acp] + a malonyl-[acp]  (intracellular)
   Genes: MetaCyc_GH30_247_MONOMER

163. MNXR64034_i, EC 2.3.1.41
   a cis-delta11-C30:1-[acp] + a malonyl-[acp] ⇌ a cis-delta13-3-oxo-C32:1-[acp] + CO(2) + holo-[acyl-carrier protein]  (intracellular)
   Genes: MetaCyc_GH30_247_MONOMER

164. MNXR64039_i, EC 1.1.1.100
   H(+) + a cis-delta13-3-oxo-C32:1-[acp] + NADPH ⇌ a cis-delta13-3-hydroxyC32:1-[acp] + NADP(+)  (intracellular)
   Genes: MetaCyc_GH30_527_MONOMER

165. MNXR23876_i, EC 1.3.1.39
   H(+) + NADPH + a trans dodec-2-enoyl-[acp] ⇌ NADP(+) + a dodecanoyl-[acp]  (intracellular)

166. MNXR23952_i, EC 1.3.1.9
   H(+) + NADH(2-) + a trans dodec-2-enoyl-[acp] ⇌ a dodecanoyl-[acp] + NAD(+)  (intracellular)
   Genes: MetaCyc_GH30_1639_MONOMER

167. MNXR37884_i, EC 2.3.1.41
   CO(2) + a 3-oxo-myristoyl-[acp] + holo-[acyl-carrier protein] ⇌ a dodecanoyl-[acp] + a malonyl-[acp]  (intracellular)

168. MNXR64047_i, EC 2.3.1.41
   a cis-delta13-C32:1-[acp] + a malonyl-[acp] ⇌ a cis-delta15-3-oxo-C34:1-[acp] + CO(2) + holo-[acyl-carrier protein]  (intracellular)
   Genes: MetaCyc_GH30_247_MONOMER

169. MNXR64051_i, EC 1.1.1.100
   H(+) + a cis-delta15-3-oxo-C34:1-[acp] + NADPH ⇌ a cis-delta15-3-hydroxyC34:1-[acp] + NADP(+)  (intracellular)
   Genes: MetaCyc_GH30_527_MONOMER

170. MNXR23872_i, EC 1.3.1.39
   H(+) + NADPH + a trans-Δ2-decenoyl-[acp] ⇌ NADP(+) + a decanoyl-[acp]  (intracellular)

171. MNXR23951_i, EC 1.3.1.9
   H(+) + NADH(2-) + a trans-Δ2-decenoyl-[acp] ⇌ a decanoyl-[acp] + NAD(+)  (intracellular)
   Genes: MetaCyc_GH30_1639_MONOMER

172. MNXR37883_i, EC 2.3.1.41
   CO(2) + a 3-oxo-dodecanoyl-[acp] + holo-[acyl-carrier protein] ⇌ a decanoyl-[acp] + a malonyl-[acp]  (intracellular)
   Genes: MetaCyc_GH30_529_MONOMER

173. MNXR63795_i, EC 2.3.1.41
   H(+) + a decanoyl-[acp] + malonyl-CoA ⇌ CoA + CO(2) + a 3-oxo-dodecanoyl-[acp]  (intracellular)
   Genes: MetaCyc_GH30_529_MONOMER or MetaCyc_GH30_247_MONOMER

174. MNXR23874_i, EC 1.1.1.100
   H(+) + NADPH + a 3-oxo-dodecanoyl-[acp] ⇌ a (R)-3-hydroxydodecanoyl-[acp] + NADP(+)  (intracellular)
   Genes: MetaCyc_GH30_527_MONOMER

175. MNXR23875_i, EC 4.2.1.59
   H2O + a trans dodec-2-enoyl-[acp] ⇌ a (R)-3-hydroxydodecanoyl-[acp]  (intracellular)

176. MNXR23892_i, EC 1.1.1.100
   H(+) + a 3-oxo-cis-vaccenoyl-[acp] + NADPH ⇌ a (R)-3-hydroxy-cis-vaccenoyl-[acp] + NADP(+)  (intracellular)
   Genes: MetaCyc_GH30_527_MONOMER

177. MNXR23893_i, EC 4.2.1.59
   a (R)-3-hydroxy-cis-vaccenoyl-[acp] ⇌ a cis-vaccen-2-enoyl-[acp] + H2O  (intracellular)

178. MNXR23894_i
   H(+) + a cis-vaccen-2-enoyl-[acp] + NADPH ⇌ a cis-vaccenoyl-[acp] + NADP(+)  (intracellular)

179. MNXR37890_i, EC 3.1.2.14
   H(+) + cis-vaccenate + holo-[acyl-carrier protein] ⇌ a cis-vaccenoyl-[acp] + H2O  (intracellular)

180. MNXR23866_i, EC 1.3.1.39
   H(+) + NADPH + a trans hex-2-enoyl-[acp] ⇌ NADP(+) + a hexanoyl-[acp]  (intracellular)

181. MNXR23949_i, EC 1.3.1.9
   H(+) + NADH(2-) + a trans hex-2-enoyl-[acp] ⇌ a hexanoyl-[acp] + NAD(+)  (intracellular)
   Genes: MetaCyc_GH30_1639_MONOMER

182. MNXR63793_i, EC 2.3.1.41
   H(+) + a hexanoyl-[acp] + malonyl-CoA ⇌ CoA + CO(2) + a 3-oxo-octanoyl-[acp]  (intracellular)
   Genes: MetaCyc_GH30_529_MONOMER or MetaCyc_GH30_247_MONOMER

183. MNXR37881_i, EC 2.3.1.41
   CO(2) + a 3-oxo-octanoyl-[acp] + holo-[acyl-carrier protein] ⇌ a malonyl-[acp] + a hexanoyl-[acp]  (intracellular)

184. MNXR64038_i, EC 2.3.1.41
   a cis-docos-3-enoyl-[acp] + a malonyl-[acp] ⇌ a cis-delta5-3-oxo-C24:1-[acp] + CO(2) + holo-[acyl-carrier protein]  (intracellular)
   Genes: MetaCyc_GH30_247_MONOMER

185. MNXR64080_i, EC 1.1.1.100
   H(+) + a cis-delta5-3-oxo-C24:1-[acp] + NADPH ⇌ a cis-delta5-3-hydroxyC24:1-[acp] + NADP(+)  (intracellular)
   Genes: MetaCyc_GH30_527_MONOMER

186. MNXR20965_i, EC 1.1.1.100
   H(+) + a 3-oxo-cis-Δ7-tetradecenoyl-[acp] + NADPH ⇌ a 3R-hydroxy cis Δ7-tetradecenoyl-[acp] + NADP(+)  (intracellular)
   Genes: MetaCyc_GH30_527_MONOMER

187. MNXR20966_i, EC 4.2.1.59
   a 3R-hydroxy cis Δ7-tetradecenoyl-[acp] ⇌ a trans-Δ3-cis-Δ7-tetradecenoyl-[acp] + H2O  (intracellular)

188. MNXR20967_i, EC 1.3.1.10
   H(+) + a trans-Δ3-cis-Δ7-tetradecenoyl-[acp] + NADPH ⇌ a cis-Δ7-tetradecenoyl-[acp] + NADP(+)  (intracellular)

189. MNXR37316_i, EC 2.3.1.41
   a 3-oxo-cis-Δ9-hexadecenoyl-[acp] + CO(2) + holo-[acyl-carrier protein] ⇌ a cis-Δ7-tetradecenoyl-[acp] + a malonyl-[acp]  (intracellular)
   Genes: MetaCyc_GH30_529_MONOMER

190. MNXR24531_i, EC 2.3.1.41
   CoA + CO(2) + a 3-oxo-behenoyl-[acp] ⇌ icosanoyl-CoA(4-) + a malonyl-[acp]  (intracellular)
   Genes: MetaCyc_GH30_529_MONOMER or MetaCyc_GH30_247_MONOMER

191. MNXR61508_i, EC 2.3.1.41
   CO(2) + a 3-oxoacyl-[acp] + holo-[acyl-carrier protein] ⇌ a malonyl-[acp] + acyl-[acyl-carrier protein]  (intracellular)
   Genes: MetaCyc_GH30_529_MONOMER or MetaCyc_GH30_247_MONOMER

192. MNXR47463_i, EC 2.3.1.41
   CO(2) + an acetoacetyl-[acp] + holo-[acyl-carrier protein] ⇌ acetyl-[acyl-carrier protein] + a malonyl-[acp]  (intracellular)

193. MNXR36778_i, EC 2.3.1.179
   a 3-oxo-cis-vaccenoyl-[acp] + CO(2) + holo-[acyl-carrier protein] ⇌ a palmitoleoyl-[acp] + a malonyl-[acp]  (intracellular)

194. MNXR37888_i, EC 3.1.2.14
   H2O + a palmitoleoyl-[acp] ⇌ H(+) + holo-[acyl-carrier protein] + palmitoleate  (intracellular)

195. MNXR63775_i, EC 3.1.2.14
   H2O + a stearoyl-[acp] ⇌ H(+) + stearate + holo-[acyl-carrier protein]  (intracellular)

196. MNXR64018_i, EC 2.3.1.41
   a cis-delta19-C38:1-[acp] + a malonyl-[acp] ⇌ a cis-delta21-3-oxo-C40:1-[acp] + CO(2) + holo-[acyl-carrier protein]  (intracellular)
   Genes: MetaCyc_GH30_529_MONOMER

197. MNXR37880_i, EC 2.3.1.41
   CO(2) + a 3-oxo-hexanoyl-[acp] + holo-[acyl-carrier protein] ⇌ a butyryl-[acp] + a malonyl-[acp]  (intracellular)
   Genes: MetaCyc_GH30_529_MONOMER

198. MNXR23948_i, EC 1.3.1.9
   H(+) + NADH(2-) + a crotonyl-[acp] ⇌ a butyryl-[acp] + NAD(+)  (intracellular)
   Genes: MetaCyc_GH30_1639_MONOMER

199. MNXR63792_i, EC 2.3.1.41
   H(+) + a butyryl-[acp] + malonyl-CoA ⇌ CoA + CO(2) + a 3-oxo-hexanoyl-[acp]  (intracellular)
   Genes: MetaCyc_GH30_529_MONOMER or MetaCyc_GH30_247_MONOMER

200. MNXR23864_i, EC 1.1.1.100
   H(+) + NADPH + a 3-oxo-hexanoyl-[acp] ⇌ an (R)-3-hydroxyhexanoyl-[acp] + NADP(+)  (intracellular)
   Genes: MetaCyc_GH30_527_MONOMER

201. MNXR23865_i, EC 4.2.1.59
   H2O + a trans hex-2-enoyl-[acp] ⇌ an (R)-3-hydroxyhexanoyl-[acp]  (intracellular)

202. MNXR64085_i, EC 1.1.1.100
   H(+) + a cis,cis-delta11,29-3-oxo-C48:2-[acp] + NADPH ⇌ a cis,cis-delta11,29-3-hydroxy C48:2-[acp] + NADP(+)  (intracellular)
   Genes: MetaCyc_GH30_527_MONOMER

203. MNXR64074_i, EC 1.1.1.100
   H(+) + a cis,cis-delta21,39-3-oxo-C58:2-[acp] + NADPH ⇌ a cis,cis-delta21,39-3-hydroxyC58:2-[acp] + NADP(+)  (intracellular)
   Genes: MetaCyc_GH30_527_MONOMER

204. MNXR64040_i, EC 1.1.1.100
   H(+) + a cis,cis-delta7,19-3-oxo-C38:2-[acp] + NADPH ⇌ a cis,cis-delta7,19-3-hydroxyC38:2-[acp] + NADP(+)  (intracellular)
   Genes: MetaCyc_GH30_527_MONOMER

205. MNXR20971_i, EC 1.3.1.10
   H(+) + a trans-Δ3-cis-Δ9-hexadecenoyl-[acp] + NADPH ⇌ NADP(+) + a palmitoleoyl-[acp]  (intracellular)

206. MNXR21510_i, EC 1.1.1.100
   H(+) + a 3-oxo-pimelyl-[acp] methyl ester + NADPH ⇌ a 3R-hydroxypimelyl-[acp] methyl ester + NADP(+)  (intracellular)
   Genes: MetaCyc_GH30_527_MONOMER

207. MNXR21511_i, EC 4.2.1.59
   a 3R-hydroxypimelyl-[acp] methyl ester ⇌ an enoylpimelyl-[acp] methyl ester + H2O  (intracellular)

208. RXN3O-5293
   a stearoyl-[acp] + NADP(+) ⇌ a trans-octadec-2-enoyl-[acp] + NADPH + H(+)  (intracellular)

209. MNXR23934_i, EC 1.3.1.9
   H(+) + NADH(2-) + a trans-octadec-2-enoyl-[acp] ⇌ a stearoyl-[acp] + NAD(+)  (intracellular)
   Genes: MetaCyc_GH30_1639_MONOMER

210. acyl-[acyl-carrier-protein]:NAD+ oxidoreductase, EC 1.3.1.9
   H(+) + NADH(2-) + a trans-2-enoyl-[acyl-carrier protein] ⇌ NAD(+) + acyl-[acyl-carrier protein]  (intracellular)
   Genes: MetaCyc_GH30_1639_MONOMER

211. RXN-13835
   acyl-[acyl-carrier protein] + a reduced flavodoxin + dioxygen ⇌ a 7-hydroxy-long-chain acyl-[acp]: + an oxidized flavodoxin + H2O  (intracellular)

212. RXN-13837
   7-oxoheptanoyl-[acyl-carrier-protein]: + an oxidized flavodoxin + H2O ⇌ a pimelyl-[acp] + a reduced flavodoxin + H(+)  (intracellular)

213. RXN-13834
   acyl-[acyl-carrier protein] + 2 a reduced flavodoxin + 3 dioxygen ⇌ a pimelyl-[acp] + an n-alkanal + 2 an oxidized flavodoxin + 3 H2O + H(+)  (intracellular)

214. RXN-13991
   a 7,8-dihydroxy-long-chain acyl-[acp]: + dioxygen + a reduced flavodoxin ⇌ 7-oxoheptanoyl-[acyl-carrier-protein]: + an n-alkanal + 2 H2O + an oxidized flavodoxin  (intracellular)

215. RXN-13836
   a 7-hydroxy-long-chain acyl-[acp]: + a reduced flavodoxin + dioxygen ⇌ a 7,8-dihydroxy-long-chain acyl-[acp]: + an oxidized flavodoxin + H2O  (intracellular)

216. MNXR24365_i
   H2O + dATP + an oxidized flavodoxin ⇌ ATP + a reduced flavodoxin  (intracellular)

217. MNXR24364_i
   H2O + an oxidized flavodoxin + dUTP(3-) ⇌ UTP (3-) + a reduced flavodoxin  (intracellular)

218. MNXR24363_i
   H2O + dCTP(3-) + an oxidized flavodoxin ⇌ a reduced flavodoxin + CTP(3-)  (intracellular)

219. MNXR24366_i
   H2O + dGTP(3-) + an oxidized flavodoxin ⇌ a reduced flavodoxin + GTP  (intracellular)

220. MNXR63932_i, EC 2.7.7.41
   H(+) + a 1,2-diacylglycerol-3-phosphate + CTP(3-) ⇌ diphosphate(3-) + a CDP-2,3,4-saturated-diacylglycerol  (intracellular)
   Genes: MetaCyc_GH30_1145_MONOMER

221. MNXR20434_i, EC 2.7.7.42
   ATP + a glutamine synthase ⇌ diphosphate(3-) + adenylyl-glutamine synthase  (intracellular)
   Genes: MetaCyc_GH30_873_MONOMER

222. MNXR36946_i, EC 3.6.1.19
   H2O + ribonucleoside triphosphate ⇌ H(+) + diphosphate(3-) + a nucleoside monophosphate  (intracellular)
   Genes: MetaCyc_GH30_876_MONOMER

223. MNXR38001_i, EC 3.1.13.5
   a tRNA precursor with a 5' extension and a short 3' extension ⇌ a tRNA precursor with a 5' extension + a nucleoside monophosphate  (intracellular)

224. MNXR24308_i, EC 3.1.26.5
   a tRNA precursor with a 5' extension ⇌ a single-stranded RNA + an uncharged tRNA  (intracellular)

225. MNXR19665_i, EC 3.1.26.5
   a tRNA precursor with a 5' extension and a short 3' extension ⇌ a single-stranded RNA + a tRNA precursor with a short 3' extension  (intracellular)

226. MNXR19663_i, EC 3.1.26.3
   RNase III mRNA processing substrate ⇌ RNase III processing product mRNA + 2 a single-stranded RNA  (intracellular)
   Genes: MetaCyc_GH30_530_MONOMER

227. MNXR38002_i, EC 3.1.13.5
   a tRNA precursor with a short 3' extension ⇌ an uncharged tRNA + a nucleoside monophosphate  (intracellular)

228. MNXR38000_i, EC 2.7.7.56
   ribonucleoside diphosphate + an uncharged tRNA ⇌ a tRNA precursor with a short 3' extension + phosphate  (intracellular)
   Genes: MetaCyc_GH30_890_MONOMER

229. MNXR37948_i, EC 3.1.11.-
   DNA ⇌ a nucleoside monophosphate  (intracellular)
   Genes: MetaCyc_GH30_729_MONOMER or MetaCyc_GH30_1186_MONOMER or MetaCyc_GH30_1643_MONOMER

230. MNXR61655_i, EC 3.1.26.4
   H2O + a RNA-DNA hybrid ⇌ DNA + a nucleoside monophosphate  (intracellular)
   Genes: MetaCyc_GH30_682_MONOMER or MetaCyc_GH30_1082_MONOMER

231. MNXR36848_i, EC 3.1.13.1
   a nucleoside monophosphate ⇌ RNase II degradation substrate mRNA  (intracellular)
   Genes: MetaCyc_GH30_1054_MONOMER

232. MNXR37998_i, EC 3.1.13.1
   a tRNA precursor with a 5' extension and a long 3' trailer ⇌ a tRNA precursor with a 5' extension and a short 3' extension + a nucleoside monophosphate  (intracellular)
   Genes: MetaCyc_GH30_1054_MONOMER

233. MNXR24313_i, EC 3.1.26.12
   a polycistronic tRNA precursor ⇌ a tRNA precursor with a 5' extension and a short 3' extension + a polycistronic tRNA precursor  (intracellular)

234. MNXR37999_i, EC 2.7.7.56
   ribonucleoside diphosphate + a tRNA precursor with a 5' extension ⇌ a tRNA precursor with a 5' extension and a short 3' extension + phosphate  (intracellular)
   Genes: MetaCyc_GH30_890_MONOMER

235. MNXR24306_i, EC 3.1.26.12
   a polycistronic tRNA precursor ⇌ a polycistronic tRNA precursor + a tRNA precursor with a 5' extension and a long 3' trailer  (intracellular)

236. MNXR37944_i, EC 3.1.13.1
   a tRNA precursor with a 5' extension and a long 3' trailer ⇌ a tRNA precursor with a 5' extension + a nucleoside monophosphate  (intracellular)
   Genes: MetaCyc_GH30_1054_MONOMER

237. MNXR38004_i, EC 3.1.13.1
   a nucleoside monophosphate ⇌ mutated tRNA  (intracellular)
   Genes: MetaCyc_GH30_1054_MONOMER

238. MNXR61647_i, EC 3.1.21.7
   H2O + DNA ⇌ a 5'-phospho terminated DNA + a 3'-hydroxy terminated DNA  (intracellular)
   Genes: MetaCyc_GH30_1549_MONOMER

239. Deoxynucleoside triphosphate:DNA deoxynucleotidyltransferase, EC 2.7.7.31, 2.7.7.49, 2.7.7.7
   2'-deoxyribonucleoside triphosphate + DNA ⇌ diphosphate(3-) + DNA  (intracellular)
   Genes: MetaCyc_GH30_214_MONOMER or MetaCyc_GH30_729_MONOMER or MetaCyc_GH30_856_MONOMER or MetaCyc_GH30_1186_MONOMER or MetaCyc_GH30_1643_MONOMER or MetaCyc_GH30_433_MONOMER or MetaCyc_GH30_560_MONOMER or MetaCyc_GH30_1125_MONOMER or MetaCyc_GH30_1375_MONOMER or MetaCyc_GH30_1666_MONOMER

240. MNXR61938_i, EC 6.5.1.2
   DNA + NAD(+) + (deoxynucleotides)(m) ⇌ AMP + beta-nicotinamide D-ribonucleotide + (deoxynucleotides)(m)  (intracellular)
   Genes: MetaCyc_GH30_928_MONOMER

241. MNXR14612_i, EC 2.7.7.48, 2.7.7.6
   diphosphate(3-) + RNA ⇌ RNA + ribonucleoside triphosphate  (intracellular)
   Genes: MetaCyc_GH30_274_MONOMER or MetaCyc_GH30_275_MONOMER or MetaCyc_GH30_309_MONOMER

242. MNXR17217_i, EC 2.7.7.56, 2.7.7.8
   RNA + ribonucleoside diphosphate ⇌ RNA + phosphate  (intracellular)
   Genes: MetaCyc_GH30_152_MONOMER or MetaCyc_GH30_890_MONOMER

243. 2'-Deoxyribonucleoside triphosphate:oxydized-thioredoxin 2'-oxidoreductase, EC 1.17.4.2
   thioredoxin + ribonucleoside triphosphate ⇌ thioredoxin disulfide + H2O + 2'-deoxyribonucleoside triphosphate  (intracellular)
   Genes: MetaCyc_GH30_1448_MONOMER

244. 2'-Deoxyribonucleoside diphosphate:oxidized-thioredoxin 2'-oxidoreductase, EC 1.17.4.1
   thioredoxin + ribonucleoside diphosphate ⇌ thioredoxin disulfide + H2O + 2'-deoxyribonucleoside diphosphate  (intracellular)
   Genes: MetaCyc_GH30_1266_MONOMER or MetaCyc_GH30_1349_MONOMER

245. MNXR64198_i
   thioredoxin ⇌ thioredoxin disulfide + 2 e(-)  (intracellular)

246. ATP:nucleoside-diphosphate phosphotransferase, EC 2.7.4.6
   H(+) + ATP + ribonucleoside diphosphate ⇌ ribonucleoside triphosphate + ADP  (intracellular)
   Genes: MetaCyc_GH30_1004_MONOMER

247. MNXR63945_i, EC 3.1.7.2
   H(+) + diphosphate(3-) + GTP ⇌ H(+) + guanosine 3'-diphosphate 5'-triphosphate + H2O  (intracellular)
   Genes: MetaCyc_GH30_1407_MONOMER

248. MNXR62071_i, EC 2.7.7.19
   ATP + messenger RNA ⇌ diphosphate(3-) + messenger RNA  (intracellular)
   Genes: MetaCyc_GH30_1489_MONOMER or MetaCyc_GH30_1646_MONOMER

249. MNXR63196_i, EC 6.3.4.19
   2 H(+) + diphosphate(3-) + AMP + a [tRNAIle2]-2-lysidine34 ⇌ a [tRNAIle2]-cytidine34 + ATP + L-lysinium(1+)  (intracellular)
   Genes: MetaCyc_GH30_1609_MONOMER

250. MNXR20784_i, EC 6.3.4.5
   H(+) + canavaninosuccinate + diphosphate(3-) + AMP ⇌ O-ureidohomoserine + ATP + L-aspartate(1-)  (intracellular)
   Genes: MetaCyc_GH30_501_MONOMER

251. MNXR23556_i, EC 2.1.3.-
   carbamoyl phosphate(2-) + L-canaline ⇌ O-ureidohomoserine + phosphate  (intracellular)
   Genes: MetaCyc_GH30_1036_MONOMER

252. MNXR63860_i, EC 2.7.7.77
   H(+) + MoO2-molybdopterin cofactor + GTP ⇌ diphosphate(3-) + Mo(VI)-molybdopterin guanine dinucleotide  (intracellular)
   Genes: MetaCyc_GH30_81_MONOMER

253. GTP:GTP guanylyltransferase, EC 2.7.7.65
   2 diphosphate(3-) + c-di-GMP(2-) ⇌ 2 GTP  (intracellular)
   Genes: MetaCyc_GH30_148_MONOMER or MetaCyc_GH30_225_MONOMER or MetaCyc_GH30_253_MONOMER or MetaCyc_GH30_581_MONOMER or MetaCyc_GH30_725_MONOMER or MetaCyc_GH30_847_MONOMER or MetaCyc_GH30_879_MONOMER or MetaCyc_GH30_1457_MONOMER or MetaCyc_GH30_1493_MONOMER

254. MNXR21418_i, EC 2.7.7.80
   a carboxy-adenylated small subunit of molybdopterin synthase + diphosphate(3-) ⇌ a small subunit of molybdopterin synthase + ATP  (intracellular)

255. MNXR63502_i, EC 2.7.7.75
   H(+) + ATP + molybdopterin(3-) ⇌ diphosphate(3-) + adenylyl-molybdopterin  (intracellular)

256. adenylyl-molybdopterin:molybdate molybdate transferase (AMP-forming), EC 2.10.1.1
   H(+) + molybdic acid + adenylyl-molybdopterin ⇌ 3 H(+) + AMP + H2O + MoO2-molybdopterin cofactor  (intracellular)
   Genes: MetaCyc_GH30_1180_MONOMER

257. MNXR24304_i, EC 2.1.3.-
   diphosphate(3-) + AMP + MONOMER0-4166 + phosphate ⇌ carbamoyl phosphate(2-) + EG10487-MONOMER + ATP  (intracellular)
   Genes: MetaCyc_GH30_49_MONOMER

258. MNXR63715_i, EC 2.5.1.39
   4-hydroxybenzoate + all-trans-Heptaprenyl diphosphate ⇌ diphosphate(3-) + 3-heptaprenyl-4-hydroxybenzoate  (intracellular)
   Genes: MetaCyc_GH30_1075_MONOMER

259. MNXR56197_i, EC 2.5.1.39
   H(+) + diphosphate(3-) + 3-decaprenyl-4-hydroxybenzoate ⇌ 4-hydroxybenzoate + all-trans-decaprenyl diphosphate  (intracellular)
   Genes: MetaCyc_GH30_1075_MONOMER

260. MNXR21421_i, EC 2.5.1.39
   4-hydroxybenzoate + a polyisoprenyl diphosphate ⇌ diphosphate(3-) + a 4-hydroxy-3-polyprenylbenzoate  (intracellular)
   Genes: MetaCyc_GH30_1075_MONOMER

261. diphosphate phosphohydrolase, EC 3.6.1.1
   H(+) + 2 phosphate ⇌ diphosphate(3-) + H2O  (intracellular)
   Genes: MetaCyc_GH30_176_MONOMER

262. MNXR62640_i, EC 2.5.1.3
   2 H(+) + 2-Methyl-4-amino-5-hydroxymethylpyrimidine diphosphate + 2-(2-carboxy-4-methylthiazol-5-yl)ethyl phosphate ⇌ diphosphate(3-) + CO(2) + thiamine(1+) monophosphate(2-)  (intracellular)
   Genes: MetaCyc_GH30_1212_MONOMER or MetaCyc_GH30_1619_MONOMER

263. MNXR62620_i
   2 CO(2) + methanethiol + ethene ⇌ 4-methylthio-2-oxobutanoate + hydroxyl  (intracellular)

264. MNXR62621_i
   H(+) + Fe(2+) + hydrogen peroxide ⇌ Fe(3+) + H2O + hydroxyl  (intracellular)

265. MNXR62372_i
   H(+) + 8-oxo-dGTP ⇌ dGTP(3-) + hydroxyl  (intracellular)

266. MNXR62371_i
   H(+) + 8-oxo-GTP ⇌ GTP + hydroxyl  (intracellular)

267. MNXR22215_i
   2 Fe(2+) + 2 dioxygen ⇌ 2 Fe(3+) + 2 superoxide  (intracellular)

268. superoxide:superoxide oxidoreductase, EC 1.15.1.1
   2 H(+) + 2 superoxide ⇌ hydrogen peroxide + dioxygen  (intracellular)
   Genes: MetaCyc_GH30_80_MONOMER

269. MNXR61914_i, EC 1.9.3.1
   2 H2O + 4 ferricytochrome c ⇌ 4 a reduced c-type cytochrome + dioxygen  (intracellular)
   Genes: MetaCyc_GH30_850_MONOMER or MetaCyc_GH30_851_MONOMER

270. MNXR62050_i, EC 1.7.2.5
   H2O + 2 ferricytochrome c + dinitrogen oxide ⇌ 2 H(+) + 2 a reduced c-type cytochrome + 2 nitric oxide  (intracellular)
   Genes: MetaCyc_GH30_367_MONOMER

271. MNXR63084_i
   a reduced c-type cytochrome + an oxidized cytochrome c554 ⇌ a reduced cytochrome c554 + ferricytochrome c  (intracellular)

272. MNXR63083_i, EC 1.7.2.-
   3 H(+) + a reduced c-type cytochrome + nitric oxide ⇌ ferricytochrome c + hydroxylamine  (intracellular)

273. MNXR62554_i, EC 1.7.2.4
   H2O + 2 ferricytochrome c + dinitrogen ⇌ 2 H(+) + 2 a reduced c-type cytochrome + dinitrogen oxide  (intracellular)

274. MNXR62051_i, EC 1.7.2.1
   H2O + nitric oxide + ferricytochrome c ⇌ 2 H(+) + nitrite + a reduced c-type cytochrome  (intracellular)

275. MNXR61976_i, EC 1.7.2.-
   H2O + 2 ferricytochrome c + hydroxylamine ⇌ 5 H(+) + nitrite + 2 a reduced c-type cytochrome  (intracellular)

276. MNXR19333_i, EC 1.13.12.16
   nitroethane + dioxygen ⇌ nitrite + acetaldehyde + MNXM9214_i  (intracellular)
   Genes: MetaCyc_GH30_96_MONOMER

277. MNXR22275_i, EC 1.7.9.-
   H2O + 2 an oxidized pseudoazurin + dinitrogen oxide ⇌ 2 H(+) + a reduced pseudoazurin + 2 nitric oxide  (intracellular)
   Genes: MetaCyc_GH30_367_MONOMER

278. MNXR22557_i
   pyruvate + hydroxylamine ⇌ H2O + pyruvate oxime  (intracellular)

279. MNXR26753_i, EC 1.10.3.9
   2 plastoquinol-9 + dioxygen ⇌ 2 plastoquinone-9 + 2 H2O + 4 hnu  (intracellular)
   Genes: MetaCyc_GH30_773_MONOMER or MetaCyc_GH30_778_MONOMER or MetaCyc_GH30_783_MONOMER or MetaCyc_GH30_787_MONOMER

280. MNXR22261_i, EC 1.4.3.19
   H(+) + 2-iminoacetate + hydrogen peroxide ⇌ glycine + dioxygen  (intracellular)

281. L-phenylalanine,tetrahydrobiopterin:oxygen oxidoreductase(4-hydroxylating), EC 1.14.16.1
   5,6,7,8-tetrahydrobiopterin + dioxygen + L-phenylalanine ⇌ 4a-hydroxytetrahydrobiopterin + L-tyrosine zwitterion  (intracellular)

282. MNXR37718_i, EC 4.2.1.96
   4a-hydroxytetrahydrobiopterin ⇌ H2O + 7,8-dihydrobiopterin  (intracellular)
   Genes: MetaCyc_GH30_823_MONOMER

283. MNXR37719_i, EC 1.5.1.-
   5,6,7,8-tetrahydrobiopterin + NAD(+) ⇌ H(+) + NADH(2-) + 7,8-dihydrobiopterin  (intracellular)

284. Hydrogen:NAD+ oxidoreductase, EC 1.12.1.2, 1.8.1.15
   H(+) + NADH(2-) ⇌ NAD(+) + H2  (intracellular)
   Genes: MetaCyc_GH30_1346_MONOMER

285. MNXR62576_i
   2 H(+) + a reduced hydrogenase 3 ⇌ an oxidized hydrogenase 3 + H2  (intracellular)
   Genes: MetaCyc_GH30_1346_MONOMER

286. MNXR22038_i
   H(+) + a reduced hydrogenase 3 + CO(2) ⇌ an oxidized hydrogenase 3 + formate  (intracellular)

287. Formyl-L-methionyl peptide amidohydrolase, EC 3.5.1.88
   H2O + formyl-L-methionyl peptide ⇌ H(+) + formate + methionyl peptide  (intracellular)
   Genes: MetaCyc_GH30_508_MONOMER or MetaCyc_GH30_1546_MONOMER

288. glycinamide ribonucleotide transformylase, EC 2.1.2.-
   H(+) + N(2)-formyl-N(1)-(5-phospho-D-ribosyl)glycinamide(2-) + ADP + phosphate ⇌ ATP + formate + N(1)-(5-phospho-D-ribosyl)glycinamide(1-)  (intracellular)
   Genes: MetaCyc_GH30_102_MONOMER or MetaCyc_GH30_1299_MONOMER

289. GTP 7,8-8,9-dihydrolase, EC 3.5.4.16
   H2O + GTP ⇌ H(+) + formate + 7,8-dihydroneopterin 3'-triphosphate(4-)  (intracellular)
   Genes: MetaCyc_GH30_21_MONOMER

290. MNXR22917_i, EC 1.8.1.4
   H(+) + NADH(2-) + a [2-oxoglutarate dehydrogenase E2 protein] N6-lipoyl-L-lysine ⇌ a [2-oxoglutarate dehydrogenase E2 protein] N6-dihydrolipoyl-L-lysine + NAD(+)  (intracellular)
   Genes: MetaCyc_GH30_1279_MONOMER

291. MNXR22918_i, EC 1.8.1.4
   H(+) + NADH(2-) + an [apo BCAA dehydrogenase E2 protein] N6-lipoyl-L-lysine ⇌ an [apo BCAA dehydrogenase E2 protein] N6-dihydrolipoyl-L-lysine + NAD(+)  (intracellular)
   Genes: MetaCyc_GH30_1279_MONOMER

292. MNXR61473_i, EC 1.8.1.4
   H(+) + NADH(2-) + a [lipoyl-carrier protein] N6-lipoyl-L-lysine ⇌ a [lipoyl-carrier protein] N6-dihydrolipoyl-L-lysine + NAD(+)  (intracellular)
   Genes: MetaCyc_GH30_1279_MONOMER

293. Dihydrolipoamide:NAD+ oxidoreductase, EC 1.8.1.4
   H(+) + NADH(2-) + lipoamide ⇌ (R)-dihydrolipoamide + NAD(+)  (intracellular)
   Genes: MetaCyc_GH30_1279_MONOMER

294. MNXR5767_i, EC 1.1.1.-, 1.1.1.41
   H(+) + NADH(2-) + oxalatosuccinate(3-) ⇌ D-threo-isocitrate(3-) + NAD(+)  (intracellular)
   Genes: MetaCyc_GH30_1480_MONOMER

295. MNXR61936_i, EC 1.3.1.76
   2 H(+) + NADH(2-) + sirohydrochlorin ⇌ H(+) + precorrin-2(7-) + NAD(+)  (intracellular)
   Genes: MetaCyc_GH30_361_MONOMER

296. 4-(phosphonooxy)threonine:NAD oxidoreductase, EC 1.1.1.262
   NADH(2-) + 3-ammonio-2-oxopropyl phosphate(1-) + CO(2) ⇌ 4-(phosphonooxy)-L-threonine + NAD(+)  (intracellular)
   Genes: MetaCyc_GH30_1008_MONOMER

297. L-Histidinol:NAD+ oxidoreductase, EC 1.1.1.23
   3 H(+) + 2 NADH(2-) + L-histidine zwitterion ⇌ L-histidinol(1+) + H2O + 2 NAD(+)  (intracellular)
   Genes: MetaCyc_GH30_925_MONOMER

298. MNXR22349_i
   NADH(2-) + H2O ⇌ (6R)-6beta-hydroxy-1,4,5,6-tetrahydronicotinamide adenine dinucleotide  (intracellular)

299. MNXR22348_i
   NADH(2-) + H2O ⇌ (6S)-6beta-hydroxy-1,4,5,6-tetrahydronicotinamide adenine dinucleotide  (intracellular)

300. R07465
   2-iminoacetate + C15815 + L-tyrosine zwitterion ⇌ 4-methyl-5-(2-phosphonatooxyethyl)thiazole(2-)  (intracellular)
   Genes: HY04AAS1_1143

301. R07464
   4-methyl-5-(2-phosphonatooxyethyl)thiazole(2-) ⇌ C15815 + 1-deoxy-D-xylulose 5-phosphate(2-) + L-tyrosine zwitterion  (intracellular)
   Genes: HY04AAS1_1143

302. MNXR63796_i, EC 2.3.1.41
   H(+) + a dodecanoyl-[acp] + malonyl-CoA ⇌ CoA + CO(2) + a 3-oxo-myristoyl-[acp]  (intracellular)
   Genes: MetaCyc_GH30_529_MONOMER or MetaCyc_GH30_247_MONOMER

303. MNXR23878_i, EC 1.1.1.100
   H(+) + NADPH + a 3-oxo-myristoyl-[acp] ⇌ NADP(+) + an (3R)-3-hydroxymyristoyl-[acp]  (intracellular)
   Genes: MetaCyc_GH30_527_MONOMER

304. MNXR23879_i, EC 4.2.1.59
   H2O + a trans tetradec-2-enoyl-[acp] ⇌ an (3R)-3-hydroxymyristoyl-[acp]  (intracellular)
   Genes: MetaCyc_GH30_966_MONOMER

305. MNXR64091_i, EC 1.1.1.100
   H(+) + a cis,cis-delta19,31-3-oxo-C50:2-[acp] + NADPH ⇌ a cis,cis-delta19,31-3-hydroxyC50:2-[acp] + NADP(+)  (intracellular)
   Genes: MetaCyc_GH30_527_MONOMER

306. MNXR24442_i, EC 1.1.1.100
   NADPH + a 3-oxo-behenoyl-[acp] ⇌ NADP(+) + a (R)-3-hydroxybehenoyl-[acp]  (intracellular)
   Genes: MetaCyc_GH30_527_MONOMER

307. MNXR64024_i, EC 1.1.1.100
   H(+) + a cis,cis-delta5,23-3-oxo-C42:2-[acp] + NADPH ⇌ a cis,cis-delta5,23-3-hydroxyC42:2-[acp] + NADP(+)  (intracellular)
   Genes: MetaCyc_GH30_527_MONOMER

308. MNXR64017_i, EC 1.1.1.100
   H(+) + a cis,cis-delta15,33-3-oxo-C52:2-[acp] + NADPH ⇌ a cis,cis-delta15,33-3-hydroxy C52:2-[acp] + NADP(+)  (intracellular)
   Genes: MetaCyc_GH30_527_MONOMER

309. MNXR64056_i, EC 1.1.1.100
   H(+) + a cis,cis-delta7,25-3-oxo-C44:2-[acp] + NADPH ⇌ a cis,cis-delta7,25-3-hydroxyC44:2-[acp] + NADP(+)  (intracellular)
   Genes: MetaCyc_GH30_527_MONOMER

310. MNXR62742_i, EC 1.1.1.100
   H(+) + NADPH + a 3-oxo-docosapentaenoyl [acp] ⇌ NADP(+) + 3R-hydroxy-docosapentaenoyl [acp]  (intracellular)
   Genes: MetaCyc_GH30_527_MONOMER

311. MNXR20969_i, EC 1.1.1.100
   H(+) + a 3-oxo-cis-Δ9-hexadecenoyl-[acp] + NADPH ⇌ a 3R-hydroxy cis Δ9-hexadecenoyl-[acp] + NADP(+)  (intracellular)
   Genes: MetaCyc_GH30_527_MONOMER

312. MNXR20970_i, EC 4.2.1.59
   a 3R-hydroxy cis Δ9-hexadecenoyl-[acp] ⇌ a trans-Δ3-cis-Δ9-hexadecenoyl-[acp] + H2O  (intracellular)

313. MNXR62733_i, EC 1.1.1.100
   H(+) + NADPH + 3-oxo-eicosatrienoyl-CoA ⇌ NADP(+) + 3-hydroxy-eicosatrienoyl-CoA  (intracellular)
   Genes: MetaCyc_GH30_527_MONOMER

314. MNXR23861_i, EC 1.1.1.100
   H(+) + NADPH + an acetoacetyl-[acp] ⇌ NADP(+) + a (R)-3-hydroxybutanoyl-[acp]  (intracellular)
   Genes: MetaCyc_GH30_527_MONOMER

315. MNXR20006_i, EC 4.2.1.59
   H2O + a crotonyl-[acp] ⇌ a (R)-3-hydroxybutanoyl-[acp]  (intracellular)

316. MNXR64075_i, EC 1.1.1.100
   H(+) + a cis,cis-delta11,23-3-oxo-C42:2-[acp] + NADPH ⇌ a cis,cis-delta11,23-3-hydroxyC42:2-[acp] + NADP(+)  (intracellular)
   Genes: MetaCyc_GH30_527_MONOMER

317. MNXR64058_i, EC 1.1.1.100
   H(+) + a cis,cis-delta5,17-3-oxo-C36:2-[acp] + NADPH ⇌ a cis,cis-delta5,17-3-hydroxyC36:2[acp] + NADP(+)  (intracellular)
   Genes: MetaCyc_GH30_527_MONOMER

318. MNXR64025_i, EC 1.1.1.100
   H(+) + a cis,cis-delta17,35-3-oxo-C54:2-[acp] + NADPH ⇌ a cis,cis-delta17,35-3-hydroxyC54:2-[acp] + NADP(+)  (intracellular)
   Genes: MetaCyc_GH30_527_MONOMER